Benzoate degradation in Campylobacter jejuni subsp. jejuni M129
Subsystem of 1349827.3 (emmamglass/PATHGENN), a genome-scale metabolic model of Campylobacter jejuni subsp. jejuni M129. It holds 3 reactions and 3 genes.
The model file names no subsystems; reactions are grouped by the subsystem or pathway that their identifiers have in BiGG, VMH, KEGG or MetaCyc, so a group may be only a fragment of its pathway.
Gene identifiers with a prefix, such as cjz:M635_02310, appear to be sequence matches in KEGG and can belong to other species.

1. (S)-3-Hydroxybutanoyl-CoA:NADP+ oxidoreductase (rxn34632_c), EC 1.1.1.157
   NADPH + H+ + Acetoacetyl-CoA ⇌ (S)-3-Hydroxybutyryl-CoA + NADP  (cytosol)
   Genes: cjz:M635_02310

2. 2-Pyrone-4,6-dicarboxylate lactonohydrolase (rxn02980_c), EC 3.1.1.57
   2-Pyrone-4,6-dicarboxylate + H2O ⇌ 4-Carboxy-2-hydroxyhexa-2,4-dienedioate + H+  (cytosol)
   Genes: svc:STVA_09650

3. 4-oxalocrotonate tautomerase (rxn02788_c), EC 5.3.2.-, 5.3.2.6
   2-Hydroxymuconate ⇌ 4-Oxalocrotonate  (cytosol)
   Genes: cjs:CJS3_0260